KBase model GCF_001302585.1: Naphthalene degradation
Organism: Kibdelosporangium phytohabitans
3 reactions and 8 genes.
The model file names no subsystems; reactions are grouped by the subsystem or pathway that their identifiers have in BiGG, VMH, KEGG or MetaCyc, so a group may be only a fragment of its pathway.

1. salicylate,NADH:oxygen oxidoreductase (1-hydroxylating,decarboxylating) (rxn04724_c0), EC 1.14.13.1
   NADH + O2 + 2 H+ + 3-Methylsalicylate → H2O + NAD + CO2 + 3-Methylcatechol  (cytosol)
   Genes: AOZ06_RS24120 and AOZ06_RS26395 and AOZ06_RS22045 and AOZ06_RS24160 and AOZ06_RS32145 and AOZ06_RS09815 and AOZ06_RS09275 and AOZ06_RS47395

2. salicylate,NADH:oxygen oxidoreductase (1-hydroxylating,decarboxylating) (rxn04748_c0), EC 1.14.13.1
   NADH + O2 + 2 H+ + m-Cresotic acid → H2O + NAD + CO2 + 4-Methylcatechol  (cytosol)
   Genes: AOZ06_RS24120 and AOZ06_RS26395 and AOZ06_RS22045 and AOZ06_RS24160 and AOZ06_RS32145 and AOZ06_RS09815 and AOZ06_RS09275 and AOZ06_RS47395

3. salicylate,NADH:oxygen oxidoreductase (1-hydroxylating,decarboxylating) (rxn04745_c0), EC 1.14.13.1
   NADH + O2 + 2 H+ + 4-Hydroxymethylsalicylate → H2O + NAD + CO2 + 4-Hydroxymethylcatechol  (cytosol)
   Genes: AOZ06_RS24120 and AOZ06_RS26395 and AOZ06_RS22045 and AOZ06_RS24160 and AOZ06_RS47395 and AOZ06_RS32145 and AOZ06_RS09275 and AOZ06_RS09815